Pathway: Metabolic pathways - Caldimonas aquatica (part 3 of 7)
KEGG pathway saqa01100
Organism: Caldimonas aquatica (Prokaryotes > Bacteria > Betaproteobacteria > Caldimonas)
Projected from a reference pathway through KEGG orthologs, so not all of it need apply to this organism.

Pentose phosphate pathway, non-oxidative phase, fructose-6P => ribose-5P (module M00007, complete in this genome):
5) D-Ribulose 5-phosphate <=> D-Ribose 5-phosphate. D-Ribose 5-phosphate <=> D-Ribulose 5-phosphate (R01056, EC 5.3.1.6). Catalysed by ribose 5-phosphate isomerase A: rpiA (OMP39_06455).

Biotin biosynthesis, pimeloyl-ACP/CoA => biotin (module M00123, complete in this genome):
1) Pimeloyl-[acyl-carrier protein] <=> 8-Amino-7-oxononanoate. Pimeloyl-[acyl-carrier protein] + L-Alanine <=> 8-Amino-7-oxononanoate + Acyl-carrier protein + CO2 (R10124, EC 2.3.1.47). Catalysed by 8-amino-7-oxononanoate synthase: bioF (OMP39_02240).
2) New starting compound: Pimeloyl-CoA <=> 8-Amino-7-oxononanoate. Pimeloyl-CoA + L-Alanine <=> 8-Amino-7-oxononanoate + CoA + CO2 (R03210, EC 2.3.1.47). Catalysed by 8-amino-7-oxononanoate synthase: bioF.
3) 8-Amino-7-oxononanoate <=> 7,8-Diaminononanoate. S-Adenosyl-L-methionine + 8-Amino-7-oxononanoate <=> S-Adenosyl-4-methylthio-2-oxobutanoate + 7,8-Diaminononanoate (R03231, EC 2.6.1.62). Catalysed by adenosylmethionine---8-amino-7-oxononanoate aminotransferase: bioA (OMP39_02235).
4) 7,8-Diaminononanoate <=> Dethiobiotin. ATP + 7,8-Diaminononanoate + CO2 <=> ADP + Orthophosphate + Dethiobiotin (R03182, EC 6.3.3.3). Catalysed by dethiobiotin synthetase: bioD (OMP39_02245).
5) Dethiobiotin <=> Biotin. Dethiobiotin + Sulfur donor + 2 S-Adenosyl-L-methionine + 2 e- + 2 H+ <=> Biotin + 2 L-Methionine + 2 5'-Deoxyadenosine (R01078, EC 2.8.1.6). Catalysed by biotin synthase: bioB (OMP39_07345).

Molybdenum cofactor biosynthesis, GTP => molybdenum cofactor (module M00880, complete in this genome):
1) GTP <=> (8S)-3',8-Cyclo-7,8-dihydroguanosine 5'-triphosphate. GTP + S-Adenosyl-L-methionine + Reduced acceptor <=> (8S)-3',8-Cyclo-7,8-dihydroguanosine 5'-triphosphate + 5'-Deoxyadenosine + L-Methionine + Acceptor (R09394, EC 4.1.99.22). Catalysed by GTP 3',8-cyclase: moaA (OMP39_08800).
2) (8S)-3',8-Cyclo-7,8-dihydroguanosine 5'-triphosphate <=> Precursor Z. (8S)-3',8-Cyclo-7,8-dihydroguanosine 5'-triphosphate + H2O <=> Precursor Z + Diphosphate (R11372, EC 4.6.1.17). Catalysed by cyclic pyranopterin monophosphate synthase: moaC (OMP39_00480).
3) Precursor Z <=> Molybdopterin. Precursor Z + 2 Thiocarboxy-[sulfur-carrier protein] <=> Molybdopterin + 2 Sulfur-carrier protein (R09395, EC 2.8.1.12). Catalysed by molybdopterin synthase catalytic subunit: moaE (OMP39_08395).
4) Molybdopterin <=> Adenylated molybdopterin. ATP + Molybdopterin <=> Diphosphate + Adenylated molybdopterin (R09726, EC 2.7.7.75). Catalysed by molybdopterin adenylyltransferase: mog (OMP39_06095).
5) Adenylated molybdopterin <=> Molybdoenzyme molybdenum cofactor. Adenylated molybdopterin + Molybdate <=> Molybdoenzyme molybdenum cofactor + AMP + H2O (R09735, EC 2.10.1.1). Catalysed by molybdopterin molybdotransferase: OMP39_08405, OMP39_08820.

Adenine ribonucleotide biosynthesis, IMP => ADP,ATP (module M00049, complete in this genome):
1) IMP <=> N6-(1,2-Dicarboxyethyl)-AMP. GTP + IMP + L-Aspartate <=> GDP + Orthophosphate + N6-(1,2-Dicarboxyethyl)-AMP (R01135, EC 6.3.4.4). Catalysed by adenylosuccinate synthase: OMP39_08605.
2) N6-(1,2-Dicarboxyethyl)-AMP <=> AMP. N6-(1,2-Dicarboxyethyl)-AMP <=> Fumarate + AMP (R01083, EC 4.3.2.2). Catalysed by adenylosuccinate lyase: purB.
3) AMP <=> ADP. ATP + AMP <=> 2 ADP (R00127, EC 2.7.4.3). Catalysed by adenylate kinase: adk (OMP39_09265).
4) ADP <=> ATP. ATP + NDP <=> ADP + Nucleoside triphosphate (R00331, EC 2.7.4.6). Catalysed by nucleoside-diphosphate kinase: ndk.

CMP-KDO biosynthesis, ribulose-5P => CMP-KDO (module M00063, complete in this genome):
1) D-Ribulose 5-phosphate <=> D-Arabinose 5-phosphate. D-Arabinose 5-phosphate <=> D-Ribulose 5-phosphate (R01530, EC 5.3.1.13). Catalysed by arabinose-5-phosphate isomerase: OMP39_15310.
2) D-Arabinose 5-phosphate <=> 3-Deoxy-D-manno-octulosonate 8-phosphate. 3-Deoxy-D-manno-octulosonate 8-phosphate + Orthophosphate <=> Phosphoenolpyruvate + D-Arabinose 5-phosphate + H2O (R03254, EC 2.5.1.55). Catalysed by 2-dehydro-3-deoxyphosphooctonate aldolase (KDO 8-P synthase): kdsA (OMP39_06055).
3) 3-Deoxy-D-manno-octulosonate 8-phosphate <=> 3-Deoxy-D-manno-octulosonate. 3-Deoxy-D-manno-octulosonate 8-phosphate + H2O <=> 3-Deoxy-D-manno-octulosonate + Orthophosphate (R03350, EC 3.1.3.45). Catalysed by 3-deoxy-D-manno-octulosonate 8-phosphate phosphatase (KDO 8-P phosphatase): OMP39_15305.
4) 3-Deoxy-D-manno-octulosonate <=> CMP-3-deoxy-D-manno-octulosonate. CTP + 3-Deoxy-D-manno-octulosonate <=> Diphosphate + CMP-3-deoxy-D-manno-octulosonate (R03351, EC 2.7.7.38). Catalysed by 3-deoxy-manno-octulosonate cytidylyltransferase (CMP-KDO synthetase): kdsB (OMP39_09260).

Histidine degradation, histidine => N-formiminoglutamate => glutamate (module M00045, complete in this genome):
1) L-Histidine <=> Urocanate. L-Histidine <=> Urocanate + Ammonia (R01168, EC 4.3.1.3). Catalysed by histidine ammonia-lyase: hutH (OMP39_08355).
2) Urocanate <=> 4-Imidazolone-5-propanoate. 4-Imidazolone-5-propanoate <=> Urocanate + H2O (R02914, EC 4.2.1.49). Catalysed by urocanate hydratase: OMP39_08350.
3) 4-Imidazolone-5-propanoate <=> N-Formimino-L-glutamate. 4-Imidazolone-5-propanoate + H2O <=> N-Formimino-L-glutamate (R02288, EC 3.5.2.7). Catalysed by imidazolonepropionase: hutI (OMP39_08365).
4) N-Formimino-L-glutamate <=> N-Formyl-L-glutamate. Reaction R02286. No gene is listed for this step.
5) N-Formyl-L-glutamate <=> L-Glutamate. Reaction R00525. No gene is listed for this step.
* Alternative to steps 4-5: N-Formimino-L-glutamate <=> L-Glutamate. N-Formimino-L-glutamate + H2O <=> L-Glutamate + Formamide (R02285, EC 3.5.3.8). Catalysed by formiminoglutamase: hutG (OMP39_08360).

Glycine cleavage system (module M00621, complete in this genome):
1) Glycine + Lipoylprotein <=> [Protein]-S8-aminomethyldihydrolipoyllysine + CO2 (R03425, EC 1.4.4.2). Catalysed by glycine cleavage system P protein (glycine dehydrogenase): gcvP (OMP39_09680).
2) [Protein]-S8-aminomethyldihydrolipoyllysine + Tetrahydrofolate <=> Dihydrolipoylprotein + 5,10-Methylenetetrahydrofolate + Ammonia (R04125, EC 2.1.2.10). Catalysed by glycine cleavage system T protein (aminomethyltransferase): gcvT (OMP39_09670).
3) Dihydrolipoylprotein <=> Lipoylprotein. Dihydrolipoylprotein + NAD+ <=> Lipoylprotein + NADH + H+ (R03815, EC 1.8.1.4). Catalysed by dihydrolipoyl dehydrogenase: lpdA.
4) From the substrate of step 2: Glycine + Tetrahydrofolate <=> Ammonia + 5,10-Methylenetetrahydrofolate. Glycine + Tetrahydrofolate + NAD+ <=> 5,10-Methylenetetrahydrofolate + Ammonia + CO2 + NADH + H+ (R01221, EC 1.4.1.27). Catalysed by glycine cleavage system P protein (glycine dehydrogenase): gcvP; dihydrolipoyl dehydrogenase: lpdA; glycine cleavage system T protein (aminomethyltransferase): gcvT; glycine cleavage system H protein: gcvH (OMP39_09675).

Leucine biosynthesis, 2-oxoisovalerate => 2-oxoisocaproate (module M00432, complete in this genome):
1) 3-Methyl-2-oxobutanoic acid + Acetyl-CoA <=> alpha-Isopropylmalate. alpha-Isopropylmalate + CoA <=> Acetyl-CoA + 3-Methyl-2-oxobutanoic acid + H2O (R01213, EC 2.3.3.13). Catalysed by 2-isopropylmalate synthase: OMP39_09530.
2) alpha-Isopropylmalate => (2R,3S)-3-Isopropylmalate. alpha-Isopropylmalate <=> 2-Isopropylmaleate + H2O (R03968, EC 4.2.1.33). Catalysed by 3-isopropylmalate/(R)-2-methylmalate dehydratase large subunit: leuC (OMP39_05480); 3-isopropylmalate/(R)-2-methylmalate dehydratase small subunit: leuD (OMP39_05490). Then: (2R,3S)-3-Isopropylmalate <=> 2-Isopropylmaleate + H2O (R04001, EC 4.2.1.33). Catalysed by 3-isopropylmalate/(R)-2-methylmalate dehydratase large subunit: leuC; 3-isopropylmalate/(R)-2-methylmalate dehydratase small subunit: leuD.
3) (2R,3S)-3-Isopropylmalate <=> 4-Methyl-2-oxopentanoate. (2R,3S)-3-Isopropylmalate + NAD+ <=> (2S)-2-Isopropyl-3-oxosuccinate + NADH + H+ (R04426, EC 1.1.1.85). Catalysed by 3-isopropylmalate dehydrogenase: leuB (OMP39_05495). Then: 4-Methyl-2-oxopentanoate + CO2 <=> (2S)-2-Isopropyl-3-oxosuccinate (R01652). Non-enzymatic.

Fatty acid biosynthesis, initiation (module M00082, complete in this genome):
1) Acetyl-CoA <=> Malonyl-CoA. ATP + Acetyl-CoA + HCO3- <=> ADP + Orthophosphate + Malonyl-CoA (R00742, EC 6.4.1.2). Catalysed by acetyl-CoA carboxylase, biotin carboxylase subunit: accC (OMP39_12230); acetyl-CoA carboxylase carboxyl transferase subunit alpha: OMP39_06770; acetyl-CoA carboxylase carboxyl transferase subunit beta: accD (OMP39_05530); acetyl-CoA carboxylase biotin carboxyl carrier protein: accB (OMP39_12225).
2) Malonyl-CoA <=> Malonyl-[acyl-carrier protein]. Malonyl-CoA + Acyl-carrier protein <=> CoA + Malonyl-[acyl-carrier protein] (R01626, EC 2.3.1.39). Catalysed by [acyl-carrier-protein] S-malonyltransferase: fabD (OMP39_02720).
3) From the substrate of step 1: Acetyl-CoA <=> Acetyl-[acyl-carrier protein]. Reaction R01624. No gene is listed for this step.
4) Acetyl-[acyl-carrier protein] + Malonyl-[acyl-carrier protein] <=> Acetoacetyl-[acp]. Reaction R04355 (fabF), as in step 1 of module M00083.
* Alternative to steps 3-4: Acetyl-CoA + Malonyl-[acyl-carrier protein] <=> Acetoacetyl-[acp]. Acetyl-CoA + Malonyl-[acyl-carrier protein] <=> Acetoacetyl-[acp] + CoA + CO2 (R10707, EC 2.3.1.180). Catalysed by 3-oxoacyl-[acyl-carrier-protein] synthase III: OMP39_02715.

dTDP-L-Rha biosynthesis, Glc-1P => dTDP-L-Rha (module M00793, complete in this genome):
1) D-Glucose 1-phosphate <=> dTDP-glucose. dTTP + D-Glucose 1-phosphate <=> Diphosphate + dTDP-glucose (R02328, EC 2.7.7.24). Catalysed by glucose-1-phosphate thymidylyltransferase: rfbA (OMP39_00655).
2) dTDP-glucose <=> dTDP-4-oxo-6-deoxy-D-glucose. dTDP-glucose <=> dTDP-4-oxo-6-deoxy-D-glucose + H2O (R06513, EC 4.2.1.46). Catalysed by dTDP-glucose 4,6-dehydratase: rfbB (OMP39_00645).
3) dTDP-4-oxo-6-deoxy-D-glucose <=> dTDP-4-dehydro-beta-L-rhamnose (R06514, EC 5.1.3.13). Catalysed by dTDP-4-dehydrorhamnose 3,5-epimerase: rfbC (OMP39_00660).
4) dTDP-4-dehydro-beta-L-rhamnose <=> dTDP-L-rhamnose. dTDP-L-rhamnose + NADP+ <=> dTDP-4-dehydro-beta-L-rhamnose + NADPH + H+ (R02777, EC 1.1.1.133). Catalysed by dTDP-4-dehydrorhamnose reductase: rfbD (OMP39_00650).

Lipoic acid biosynthesis, plants and bacteria, octanoyl-ACP => dihydrolipoyl-E2/H (module M00881, complete in this genome):
1) Octanoyl-[acp] <=> [Lipoyl-carrier protein E2]-N6-octanoyl-L-lysine. Octanoyl-[acp] + Lipoyl-carrier protein E2 <=> [Lipoyl-carrier protein E2]-N6-octanoyl-L-lysine + Acyl-carrier protein (R12427, EC 2.3.1.181). Catalysed by lipoyl(octanoyl) transferase: lipB (OMP39_11830).
2) [Lipoyl-carrier protein E2]-N6-octanoyl-L-lysine <=> Enzyme N6-(dihydrolipoyl)lysine. [Lipoyl-carrier protein E2]-N6-octanoyl-L-lysine + [Fe-S] cluster scaffold protein carrying a [4Fe-4S]2+ cluster + 2 S-Adenosyl-L-methionine + 2 Reduced [2Fe-2S] ferredoxin + 8 H+ <=> Enzyme N6-(dihydrolipoyl)lysine + [Fe-S] cluster scaffold protein + 2 Hydrogen sulfide + 4 Fe2+ + 2 L-Methionine + 2 5'-Deoxyadenosine + 2 Oxidized [2Fe-2S] ferredoxin (R12423, EC 2.8.1.8). Catalysed by lipoyl synthase: lipA (OMP39_11835).
3) From the substrate of step 1: Octanoyl-[acp] <=> [Glycine cleavage system H]-N6-octanoyl-L-lysine. Octanoyl-[acp] + Glycine cleavage system H <=> [Glycine cleavage system H]-N6-octanoyl-L-lysine + Acyl-carrier protein (R12428, EC 2.3.1.181). Catalysed by lipoyl(octanoyl) transferase: lipB.
4) [Glycine cleavage system H]-N6-octanoyl-L-lysine <=> Dihydrolipoylprotein. [Glycine cleavage system H]-N6-octanoyl-L-lysine + [Fe-S] cluster scaffold protein carrying a [4Fe-4S]2+ cluster + 2 S-Adenosyl-L-methionine + 2 Reduced [2Fe-2S] ferredoxin + 8 H+ <=> Dihydrolipoylprotein + [Fe-S] cluster scaffold protein + 2 Hydrogen sulfide + 4 Fe2+ + 2 L-Methionine + 2 5'-Deoxyadenosine + 2 Oxidized [2Fe-2S] ferredoxin (R12424, EC 2.8.1.8). Catalysed by lipoyl synthase: lipA.

Guanine ribonucleotide degradation, GMP => Urate (module M00959, complete in this genome):
1) GMP <=> Guanosine. GMP + H2O <=> Guanosine + Orthophosphate (R01227, EC 3.1.3.5). Catalysed by 5'-nucleotidase: OMP39_13155; 5'/3'-nucleotidase: surE.
2) Guanosine <=> Guanine. Guanosine + Orthophosphate <=> Guanine + alpha-D-Ribose 1-phosphate (R02147, EC 2.4.2.1). Catalysed by purine-nucleoside/S-methyl-5'-thioadenosine phosphorylase / adenosine deaminase: pgeF; purine/pyrimidine-nucleoside phosphorylase: OMP39_10960.
3) Guanine <=> Xanthine. Guanine + H2O <=> Xanthine + Ammonia (R01676, EC 3.5.4.3). Catalysed by guanine deaminase: guaD (OMP39_11145).
4) Xanthine <=> Urate. Reaction R02103 (xdhA, xdhB), as in step 7 of module M00958.

UDP-GalNAcA biosynthesis, UDP-GlcNAc => UDP-GalNAcA (module M01036, complete in this genome):
1) UDP-N-acetyl-alpha-D-glucosamine <=> UDP-N-acetyl-2-amino-2-deoxy-D-glucuronate. UDP-N-acetyl-alpha-D-glucosamine + 2 NAD+ + H2O <=> UDP-N-acetyl-2-amino-2-deoxy-D-glucuronate + 2 NADH + 2 H+ (R00421, EC 1.1.1.136). Catalysed by UDP-N-acetyl-D-glucosamine/UDP-N-acetyl-D-galactosamine dehydrogenase: OMP39_06430; UDP-N-acetyl-D-glucosamine dehydrogenase: OMP39_00490.
2) UDP-N-acetyl-2-amino-2-deoxy-D-glucuronate <=> UDP-N-acetyl-D-galactosaminuronic acid (R08706, EC 5.1.3.45). Catalysed by UDP-N-acetylglucosamine/UDP-N-acetyl-alpha-D-glucosaminouronate 4-epimerase: OMP39_06435.
3) From the substrate of step 1: UDP-N-acetyl-alpha-D-glucosamine <=> UDP-N-acetyl-D-galactosamine (R00418, EC 5.1.3.7). Catalysed by UDP-N-acetylglucosamine/UDP-N-acetyl-alpha-D-glucosaminouronate 4-epimerase: OMP39_06435.
4) UDP-N-acetyl-D-galactosamine <=> UDP-N-acetyl-D-galactosaminuronic acid. UDP-N-acetyl-D-galactosamine + 2 NAD+ + H2O <=> UDP-N-acetyl-D-galactosaminuronic acid + 2 NADH + 2 H+ (R06894, EC 1.1.1.-). Catalysed by UDP-N-acetyl-D-glucosamine/UDP-N-acetyl-D-galactosamine dehydrogenase: OMP39_06430.

UDP-MurNAc biosynthesis, anhMurNAc => UDP-MurNAc (module M00996, complete in this genome):
1) 1,6-Anhydro-N-acetyl-beta-muramate <=> N-Acetylmuramic acid 6-phosphate. ATP + 1,6-Anhydro-N-acetyl-beta-muramate + H2O <=> ADP + N-Acetylmuramic acid 6-phosphate (R12755, EC 2.7.1.170). Catalysed by anhydro-N-acetylmuramic acid kinase: OMP39_13235.
2) N-Acetylmuramic acid 6-phosphate <=> N-Acetylmuramate. N-Acetylmuramic acid 6-phosphate + H2O <=> N-Acetylmuramate + Orthophosphate (R11785, EC 3.1.3.105). Catalysed by N-acetyl-D-muramate 6-phosphate phosphatase: gph (OMP39_10685).
3) N-Acetylmuramate <=> N-Acetylmuramic acid alpha-1-phosphate. N-Acetylmuramate + ATP <=> N-Acetylmuramic acid alpha-1-phosphate + ADP (R11024, EC 2.7.1.221). Catalysed by N-acetylmuramate 1-kinase: OMP39_00865.
4) N-Acetylmuramic acid alpha-1-phosphate <=> UDP-N-acetylmuramate. N-Acetylmuramic acid alpha-1-phosphate + UTP <=> UDP-N-acetylmuramate + Diphosphate (R11025, EC 2.7.7.99). Catalysed by N-acetyl-alpha-D-muramate 1-phosphate uridylyltransferase: OMP39_01400.

Serine biosynthesis, glycerate-3P => serine (module M00020, complete in this genome):
1) 3-Phospho-D-glycerate <=> 3-Phosphonooxypyruvate. 3-Phospho-D-glycerate + NAD+ <=> 3-Phosphonooxypyruvate + NADH + H+ (R01513, EC 1.1.1.95). Catalysed by D-3-phosphoglycerate dehydrogenase / 2-oxoglutarate reductase: serA (OMP39_01260), OMP39_01805, OMP39_07280.
2) 3-Phosphonooxypyruvate <=> O-Phospho-L-serine. O-Phospho-L-serine + 2-Oxoglutarate <=> 3-Phosphonooxypyruvate + L-Glutamate (R04173, EC 2.6.1.52). Catalysed by phosphoserine aminotransferase: serC (OMP39_10710).
3) O-Phospho-L-serine <=> L-Serine. O-Phospho-L-serine + H2O <=> L-Serine + Orthophosphate (R00582, EC 3.1.3.3). Catalysed by phosphoserine phosphatase: serB (OMP39_08265).

Phenylalanine biosynthesis, chorismate => phenylpyruvate => phenylalanine (module M00024, complete in this genome):
1) Chorismate <=> Prephenate (R01715, EC 5.4.99.5). Catalysed by chorismate mutase / prephenate dehydratase: pheA (OMP39_10715).
2) Prephenate <=> Phenylpyruvate. Prephenate <=> Phenylpyruvate + H2O + CO2 (R01373, EC 4.2.1.51). Catalysed by chorismate mutase / prephenate dehydratase: pheA.
3) Phenylpyruvate <=> L-Phenylalanine. L-Phenylalanine + 2-Oxoglutarate <=> Phenylpyruvate + L-Glutamate (R00694, EC 2.6.1.57, 2.6.1.9). Catalysed by histidinol-phosphate aminotransferase: hisC; aromatic-amino-acid transaminase: OMP39_06245, OMP39_14270.

Tyrosine biosynthesis, chorismate => HPP => tyrosine (module M00025, complete in this genome):
1) Chorismate <=> Prephenate. Reaction R01715 (pheA), as in step 1 of module M00024.
2) Prephenate <=> 3-(4-Hydroxyphenyl)pyruvate. Prephenate + NAD+ <=> 3-(4-Hydroxyphenyl)pyruvate + CO2 + NADH + H+ (R01728, EC 1.3.1.12). Catalysed by prephenate dehydrogenase: OMP39_10720.
3) 3-(4-Hydroxyphenyl)pyruvate <=> L-Tyrosine. L-Tyrosine + 2-Oxoglutarate <=> 3-(4-Hydroxyphenyl)pyruvate + L-Glutamate (R00734, EC 2.6.1.57, 2.6.1.9). Catalysed by histidinol-phosphate aminotransferase: hisC; aromatic-amino-acid transaminase: OMP39_06245, OMP39_14270.

Proline biosynthesis, glutamate => proline (module M00015, complete in this genome):
1) L-Glutamate <=> L-Glutamyl 5-phosphate. ATP + L-Glutamate <=> ADP + L-Glutamyl 5-phosphate (R00239, EC 2.7.2.11). Catalysed by glutamate 5-kinase: proB (OMP39_02385).
2) L-Glutamyl 5-phosphate <=> L-Glutamate 5-semialdehyde. L-Glutamate 5-semialdehyde + Orthophosphate + NADP+ <=> L-Glutamyl 5-phosphate + NADPH + H+ (R03313, EC 1.2.1.41). Catalysed by glutamate-5-semialdehyde dehydrogenase: OMP39_01450.
3) L-Glutamate 5-semialdehyde <=> (S)-1-Pyrroline-5-carboxylate. L-Glutamate 5-semialdehyde <=> (S)-1-Pyrroline-5-carboxylate + H2O (R03314). Non-enzymatic.
4) (S)-1-Pyrroline-5-carboxylate <=> L-Proline. L-Proline + NADP+ <=> (S)-1-Pyrroline-5-carboxylate + NADPH + H+ (R01251, EC 1.5.1.2). Catalysed by pyrroline-5-carboxylate reductase: proC (OMP39_14735).

Assimilatory nitrate reduction, nitrate => ammonia (module M00531, complete in this genome):
1) Nitrate <=> Nitrite. Nitrite + Acceptor + H2O <=> Nitrate + Reduced acceptor (R00798, EC 1.7.99.-). Catalysed by nitrate reductase / nitrite oxidoreductase, alpha subunit: OMP39_05325, OMP39_11425; nitrate reductase / nitrite oxidoreductase, beta subunit: narH (OMP39_05330), narH (OMP39_11420); assimilatory nitrate reductase catalytic subunit: OMP39_06170; nitrate reductase gamma subunit: narI (OMP39_05340), narI (OMP39_11405).
2) Nitrite <=> Ammonia. Ammonia + 3 NAD+ + 2 H2O <=> Nitrite + 3 NADH + 3 H+ (R00787, EC 1.7.1.4). Catalysed by nitrite reductase [NAD(P)H] small subunit: nirD (OMP39_06175); nitrite reductase [NAD(P)H] large subunit: nirB (OMP39_06180). Alternatively: Ammonia + 3 NADP+ + 2 H2O <=> Nitrite + 3 NADPH + 3 H+ (R00789, EC 1.7.1.4). Catalysed by nitrite reductase [NAD(P)H] small subunit: nirD; nitrite reductase [NAD(P)H] large subunit: nirB.

Phosphatidylethanolamine (PE) biosynthesis, PA => PS => PE (module M00093, complete in this genome):
1) Phosphatidate <=> CDP-diacylglycerol. CTP + Phosphatidate <=> Diphosphate + CDP-diacylglycerol (R01799, EC 2.7.7.41). Catalysed by phosphatidate cytidylyltransferase: OMP39_08550.
2) CDP-diacylglycerol <=> Phosphatidylserine. CDP-diacylglycerol + L-Serine <=> CMP + Phosphatidylserine (R01800, EC 2.7.8.8). Catalysed by CDP-diacylglycerol---serine O-phosphatidyltransferase: pssA (OMP39_09535).
3) Phosphatidylserine <=> Phosphatidylethanolamine. Phosphatidylserine <=> Phosphatidylethanolamine + CO2 (R02055, EC 4.1.1.65). Catalysed by phosphatidylserine decarboxylase: asd (OMP39_12630).

Arginine biosynthesis, ornithine => arginine (module M00844, complete in this genome):
1) Carbamoyl phosphate + L-Ornithine <=> L-Citrulline. Carbamoyl phosphate + L-Ornithine <=> Orthophosphate + L-Citrulline (R01398, EC 2.1.3.3). Catalysed by ornithine carbamoyltransferase: argF (OMP39_10925).
2) L-Citrulline + L-Aspartate <=> N-(L-Arginino)succinate. ATP + L-Citrulline + L-Aspartate <=> AMP + Diphosphate + N-(L-Arginino)succinate (R01954, EC 6.3.4.5). Catalysed by argininosuccinate synthase: argG (OMP39_10955).
3) N-(L-Arginino)succinate <=> L-Arginine + Fumarate. N-(L-Arginino)succinate <=> Fumarate + L-Arginine (R01086, EC 4.3.2.1). Catalysed by argininosuccinate lyase: argH (OMP39_04450).

GDP-Man biosynthesis, Fru-6P => GDP-Man (module M01000, complete in this genome):
1) D-Fructose 6-phosphate <=> D-Mannose 6-phosphate. D-Mannose 6-phosphate <=> D-Fructose 6-phosphate (R00772, EC 5.3.1.8). Catalysed by mannose-1-phosphate guanylyltransferase / mannose-6-phosphate isomerase: OMP39_03525.
2) D-Mannose 6-phosphate <=> D-Mannose 1-phosphate (R01818, EC 5.4.2.8). Catalysed by phosphomannomutase: OMP39_05605.
3) D-Mannose 1-phosphate <=> GDP-mannose. GTP + D-Mannose 1-phosphate <=> Diphosphate + GDP-mannose (R00885, EC 2.7.7.13). Catalysed by mannose-1-phosphate guanylyltransferase / mannose-6-phosphate isomerase: OMP39_03525.

Glutathione biosynthesis, glutamate => glutathione (module M00118, complete in this genome):
1) L-Glutamate <=> gamma-L-Glutamyl-L-cysteine. ATP + L-Glutamate + L-Cysteine <=> ADP + Orthophosphate + gamma-L-Glutamyl-L-cysteine (R00894, EC 6.3.2.2). Catalysed by glutamate---cysteine ligase: gshA (OMP39_01090); glutamate---cysteine ligase / carboxylate-amine ligase: OMP39_13290.
2) gamma-L-Glutamyl-L-cysteine <=> Glutathione. ATP + gamma-L-Glutamyl-L-cysteine + Glycine <=> ADP + Orthophosphate + Glutathione (R00497, EC 6.3.2.3). Catalysed by glutathione synthase: gshB (OMP39_01100).

Benzene degradation, benzene => catechol (module M00548, complete in this genome):
1) Benzene <=> Phenol. Benzene + Oxygen + NADH + H+ <=> Phenol + NAD+ + H2O (R10042, EC 1.14.13.244). Catalysed by phenol/toluene 2-monooxygenase (NADH) P3/A3: OMP39_09070; phenol/toluene 2-monooxygenase (NADH) P1/A1: OMP39_09060; phenol/toluene 2-monooxygenase (NADH) P2/A2: OMP39_09065; phenol/toluene 2-monooxygenase (NADH) P4/A4: OMP39_09075; phenol/toluene 2-monooxygenase (NADH) P5/A5: OMP39_09080; phenol/toluene 2-monooxygenase (NADH) P0/A0: OMP39_09055.
2) Phenol <=> Catechol. Phenol + Oxygen + NADH + H+ <=> Catechol + NAD+ + H2O (R10043, EC 1.14.13.244). Catalysed by phenol/toluene 2-monooxygenase (NADH) P3/A3: OMP39_09070; phenol/toluene 2-monooxygenase (NADH) P1/A1: OMP39_09060; phenol/toluene 2-monooxygenase (NADH) P2/A2: OMP39_09065; phenol/toluene 2-monooxygenase (NADH) P4/A4: OMP39_09075; phenol/toluene 2-monooxygenase (NADH) P5/A5: OMP39_09080; phenol/toluene 2-monooxygenase (NADH) P0/A0: OMP39_09055.

Proline degradation, proline => glutamate (module M00970, complete in this genome):
1) L-Proline <=> (S)-1-Pyrroline-5-carboxylate. L-Proline + Quinone <=> (S)-1-Pyrroline-5-carboxylate + Hydroquinone (R01253, EC 1.5.5.2). Catalysed by RHH-type transcriptional regulator, proline utilization regulon repressor / proline dehydrogenase / delta 1-pyrroline-5-carboxylate dehydrogenase: putA (OMP39_14730).
2) (S)-1-Pyrroline-5-carboxylate <=> L-Glutamate 5-semialdehyde. L-Glutamate 5-semialdehyde <=> (S)-1-Pyrroline-5-carboxylate + H2O (R03314). Non-enzymatic.
3) L-Glutamate 5-semialdehyde <=> L-Glutamate. L-Glutamate 5-semialdehyde + NADP+ + H2O <=> L-Glutamate + NADPH + H+ (R13148, EC 1.2.1.88). Catalysed by RHH-type transcriptional regulator, proline utilization regulon repressor / proline dehydrogenase / delta 1-pyrroline-5-carboxylate dehydrogenase: putA.

GDP-L-Fuc biosynthesis, GDP-Man => GDP-L-Fuc (module M01016, complete in this genome):
1) GDP-mannose <=> GDP-4-dehydro-6-deoxy-D-mannose. GDP-mannose <=> GDP-4-dehydro-6-deoxy-D-mannose + H2O (R00888, EC 4.2.1.47). Catalysed by GDPmannose 4,6-dehydratase: gmd (OMP39_03450).
2) GDP-4-dehydro-6-deoxy-D-mannose <=> GDP-L-fucose. GDP-L-fucose + NADP+ <=> GDP-4-dehydro-6-deoxy-D-mannose + NADPH + H+ (R05692, EC 1.1.1.271). Catalysed by GDP-L-fucose synthase: OMP39_03460.

Heme biosynthesis, plants and bacteria, glutamate => heme (module M00121, partly present):
1) L-Glutamate <=> L-Glutamyl-tRNA(Glu). tRNA(Glu) + L-Glutamate + ATP <=> L-Glutamyl-tRNA(Glu) + Diphosphate + AMP (R05578, EC 6.1.1.17). Catalysed by glutamyl-tRNA synthetase: gltX (OMP39_05560).
2) L-Glutamyl-tRNA(Glu) <=> (S)-4-Amino-5-oxopentanoate. L-Glutamyl-tRNA(Glu) + NADPH + H+ <=> (S)-4-Amino-5-oxopentanoate + tRNA(Glu) + NADP+ (R04109, EC 1.2.1.70). Catalysed by glutamyl-tRNA reductase: hemA (OMP39_02430).
3) (S)-4-Amino-5-oxopentanoate <=> 5-Aminolevulinate. 5-Aminolevulinate <=> (S)-4-Amino-5-oxopentanoate (R02272, EC 5.4.3.8). Catalysed by glutamate-1-semialdehyde 2,1-aminomutase: hemL (OMP39_12165).
4) 5-Aminolevulinate <=> Porphobilinogen. 2 5-Aminolevulinate <=> Porphobilinogen + 2 H2O (R00036, EC 4.2.1.24). Catalysed by porphobilinogen synthase: hemB (OMP39_11785).
5) Porphobilinogen <=> Hydroxymethylbilane. 4 Porphobilinogen + H2O <=> Hydroxymethylbilane + 4 Ammonia (R00084, EC 2.5.1.61). Catalysed by hydroxymethylbilane synthase: hemC (OMP39_03610).
6) Hydroxymethylbilane <=> Uroporphyrinogen III. Reaction R03165. No gene is listed for this step.
7) Uroporphyrinogen III <=> Coproporphyrinogen III. Uroporphyrinogen III <=> Coproporphyrinogen III + 4 CO2 (R03197, EC 4.1.1.37). Catalysed by uroporphyrinogen decarboxylase: hemE (OMP39_13905).
8) Coproporphyrinogen III <=> Protoporphyrinogen IX. Coproporphyrinogen III + Oxygen <=> Protoporphyrinogen IX + 2 CO2 + 2 H2O (R03220, EC 1.3.3.3). Catalysed by coproporphyrinogen III oxidase: hemF (OMP39_05255). Alternatively: Coproporphyrinogen III + 2 S-Adenosyl-L-methionine <=> Protoporphyrinogen IX + 2 CO2 + 2 L-Methionine + 2 5'-Deoxyadenosine (R06895, EC 1.3.98.3). Catalysed by oxygen-independent coproporphyrinogen III oxidase: hemN (OMP39_09160).
9) Protoporphyrinogen IX <=> Protoporphyrin. Protoporphyrinogen IX + 3 Acceptor <=> Protoporphyrin + 3 Reduced acceptor (R12605, EC 1.3.99.-). Catalysed by protoporphyrinogen IX oxidase: OMP39_10245, OMP39_11790.
10) Protoporphyrin <=> Heme. Protoporphyrin + Fe2+ <=> Heme + 2 H+ (R00310, EC 4.98.1.1). Catalysed by protoporphyrin/coproporphyrin ferrochelatase: hemH (OMP39_09345).

KDO2-lipid A biosynthesis, Raetz pathway, LpxL-LpxM type (module M00060, partly present):
1) UDP-N-acetyl-alpha-D-glucosamine <=> UDP-3-O-(3-hydroxytetradecanoyl)-N-acetylglucosamine. (3R)-3-Hydroxytetradecanoyl-[acyl-carrier protein] + UDP-N-acetyl-alpha-D-glucosamine <=> Acyl-carrier protein + UDP-3-O-(3-hydroxytetradecanoyl)-N-acetylglucosamine (R04567, EC 2.3.1.129). Catalysed by UDP-N-acetylglucosamine acyltransferase: lpxA (OMP39_08515).
2) UDP-3-O-(3-hydroxytetradecanoyl)-N-acetylglucosamine <=> UDP-3-O-(3-hydroxytetradecanoyl)-D-glucosamine. UDP-3-O-(3-hydroxytetradecanoyl)-N-acetylglucosamine + H2O <=> UDP-3-O-(3-hydroxytetradecanoyl)-D-glucosamine + Acetate (R04587, EC 3.5.1.108). Catalysed by UDP-3-O-[3-hydroxymyristoyl] N-acetylglucosamine deacetylase: lpxC (OMP39_03315).
3) UDP-3-O-(3-hydroxytetradecanoyl)-D-glucosamine <=> UDP-2,3-bis(3-hydroxytetradecanoyl)glucosamine. UDP-3-O-(3-hydroxytetradecanoyl)-D-glucosamine + (3R)-3-Hydroxytetradecanoyl-[acyl-carrier protein] <=> UDP-2,3-bis(3-hydroxytetradecanoyl)glucosamine + Acyl-carrier protein (R04550, EC 2.3.1.191). Catalysed by UDP-3-O-[3-hydroxymyristoyl] glucosamine N-acyltransferase: lpxD (OMP39_08525).
4) UDP-2,3-bis(3-hydroxytetradecanoyl)glucosamine <=> Lipid X. UDP-2,3-bis(3-hydroxytetradecanoyl)glucosamine + H2O <=> UMP + Lipid X (R04549, EC 3.6.1.54). Catalysed by UDP-2,3-diacylglucosamine hydrolase: OMP39_06740.
5) UDP-2,3-bis(3-hydroxytetradecanoyl)glucosamine + Lipid X <=> Lipid A disaccharide. UDP-2,3-bis(3-hydroxytetradecanoyl)glucosamine + Lipid X <=> UDP + Lipid A disaccharide (R04606, EC 2.4.1.182). Catalysed by lipid-A-disaccharide synthase: lpxB (OMP39_08510).
6) Lipid A disaccharide <=> 2,3,2'3'-Tetrakis(3-hydroxytetradecanoyl)-D-glucosaminyl-1,6-beta-D-glucosamine 1,4'-bisphosphate. ATP + Lipid A disaccharide <=> ADP + 2,3,2'3'-Tetrakis(3-hydroxytetradecanoyl)-D-glucosaminyl-1,6-beta-D-glucosamine 1,4'-bisphosphate (R04657, EC 2.7.1.130). Catalysed by tetraacyldisaccharide 4'-kinase: lpxK (OMP39_09250).
7) 2,3,2'3'-Tetrakis(3-hydroxytetradecanoyl)-D-glucosaminyl-1,6-beta-D-glucosamine 1,4'-bisphosphate <=> 3-Deoxy-D-manno-octulosonyl-lipid IV(A). 2,3,2'3'-Tetrakis(3-hydroxytetradecanoyl)-D-glucosaminyl-1,6-beta-D-glucosamine 1,4'-bisphosphate + CMP-3-deoxy-D-manno-octulosonate <=> 3-Deoxy-D-manno-octulosonyl-lipid IV(A) + CMP (R04658, EC 2.4.99.12). Catalysed by 3-deoxy-D-manno-octulosonic-acid transferase: OMP39_05610.
8) 3-Deoxy-D-manno-octulosonyl-lipid IV(A) <=> KDO2-lipid IVA. 3-Deoxy-D-manno-octulosonyl-lipid IV(A) + CMP-3-deoxy-D-manno-octulosonate <=> KDO2-lipid IVA + CMP (R05074, EC 2.4.99.13). Catalysed by 3-deoxy-D-manno-octulosonic-acid transferase: OMP39_05610.
9) KDO2-lipid IVA <=> Lauroyl-KDO2-lipid IV(A). Dodecanoyl-[acyl-carrier protein] + KDO2-lipid IVA <=> Lauroyl-KDO2-lipid IV(A) + Acyl-carrier protein (R05146, EC 2.3.1.241). Catalysed by Kdo2-lipid IVA lauroyltransferase/acyltransferase: OMP39_11640, OMP39_11645.
10) Lauroyl-KDO2-lipid IV(A) <=> KDO2-lipid A. Reaction R05075. No gene is listed for this step.

Pentose phosphate pathway (Pentose phosphate cycle) (module M00004, partly present):
1) beta-D-Glucose 6-phosphate <=> D-Glucono-1,5-lactone 6-phosphate. beta-D-Glucose 6-phosphate + NADP+ <=> D-Glucono-1,5-lactone 6-phosphate + NADPH + H+ (R02736, EC 1.1.1.363, 1.1.1.49). Catalysed by glucose-6-phosphate 1-dehydrogenase: zwf (OMP39_11500). Alternatively: beta-D-Glucose 6-phosphate + NAD+ <=> D-Glucono-1,5-lactone 6-phosphate + NADH + H+ (R10907, EC 1.1.1.363). Catalysed by glucose-6-phosphate 1-dehydrogenase: zwf.
2) D-Glucono-1,5-lactone 6-phosphate <=> 6-Phospho-D-gluconate. Reaction R02035. No gene is listed for this step.
3) 6-Phospho-D-gluconate <=> D-Ribulose 5-phosphate. Reaction R01528 or R10221. No gene is listed for this step.
4) D-Ribulose 5-phosphate <=> D-Xylulose 5-phosphate. Reaction R01529 (rpe), as in step 4 of module M00007.
5) From the product of step 3: D-Ribulose 5-phosphate <=> D-Ribose 5-phosphate. Reaction R01056 (rpiA), as in step 5 of module M00007.
6) D-Ribose 5-phosphate + D-Xylulose 5-phosphate <=> Sedoheptulose 7-phosphate + D-Glyceraldehyde 3-phosphate. Reaction R01641 (tkt), as in step 3 of module M00007.
7) Sedoheptulose 7-phosphate + D-Glyceraldehyde 3-phosphate <=> D-Erythrose 4-phosphate + D-Fructose 6-phosphate. Reaction R08575 (tal), as in step 2 of module M00007.
8) D-Erythrose 4-phosphate + D-Xylulose 5-phosphate <=> D-Fructose 6-phosphate + D-Glyceraldehyde 3-phosphate. Reaction R01067 (tkt), as in step 1 of module M00007.
9) D-Fructose 6-phosphate <=> alpha-D-Glucose 6-phosphate. Reaction R13199 (pgi), as in step 2 of module M00001.
10) alpha-D-Glucose 6-phosphate <=> beta-D-Glucose 6-phosphate (R02739, EC 5.1.3.15, 5.3.1.9). Catalysed by glucose-6-phosphate 1-epimerase: OMP39_10555; glucose-6-phosphate isomerase: pgi.

Reductive citrate cycle (Arnon-Buchanan cycle) (module M00173, partly present):
1) Acetyl-CoA <=> Pyruvate. Reaction R01196 or R10866. No gene is listed for this step.
2) Pyruvate <=> Phosphoenolpyruvate. ATP + Pyruvate + H2O <=> AMP + Phosphoenolpyruvate + Orthophosphate (R00199, EC 2.7.9.2). Catalysed by pyruvate, water dikinase: ppsA (OMP39_07715), ppsA (OMP39_08490).
3) Phosphoenolpyruvate <=> Oxaloacetate. Orthophosphate + Oxaloacetate <=> H2O + Phosphoenolpyruvate + CO2 (R00345, EC 4.1.1.31). Catalysed by phosphoenolpyruvate carboxylase: ppc (OMP39_03605).
4) Oxaloacetate <=> (S)-Malate. Reaction R00342 (OMP39_05435), as in step 10 of module M00009.
5) (S)-Malate <=> Fumarate. Reaction R01082 (OMP39_09970, fumC), as in step 9 of module M00009.
6) Fumarate <=> Succinate. Reaction R02164 (sdhA, OMP39_05460, sdhC, sdhD), as in step 8 of module M00009.
7) Succinate <=> Succinyl-CoA. Reaction R00405 (sucD, sucC), as in step 7 of module M00009.
8) Succinyl-CoA <=> 2-Oxoglutarate. Reaction R01197. No gene is listed for this step.
9) 2-Oxoglutarate <=> Isocitrate. Reaction R00267 (icd), as in step 3 of module M00009.
